Biosynthesis of secondary metabolites - Kwoniella bestiolae (part 3 of 3)
KEGG pathway kbi01110
Organism: Kwoniella bestiolae (Eukaryotes > Fungi > Basidiomycetes > Tremellomycetes)
Derived from the reference map by orthology, which does not show that the pathway is active here.

Further reactions
  3-Methoxy-4-hydroxy-5-polyprenylbenzoate <=> 2-Polyprenyl-6-methoxyphenol. 3-Methoxy-4-hydroxy-5-polyprenylbenzoate <=> 2-Polyprenyl-6-methoxyphenol + CO2 (R08772, EC 4.1.1.130). Catalysed by 4-hydroxy-3-methoxy-5-polyprenylbenzoate decarboxylase: I302_103589 (30206689).
  2-Polyprenyl-6-methoxyphenol <=> 2-Polyprenyl-6-methoxy-1,4-benzoquinone. 2-Polyprenyl-6-methoxyphenol + Oxygen <=> 2-Polyprenyl-6-methoxy-1,4-benzoquinone + H2O (R08773, EC 1.14.13.-). Catalysed by 4-hydroxy-3-polyprenylbenzoate 5-hydroxylase / 2-methoxy-6-polyprenylphenol 4-hydroxylase: I302_108184.
  2-Polyprenyl-6-methoxy-1,4-benzoquinone <=> 2-Polyprenyl-3-methyl-6-methoxy-1,4-benzoquinone. 2-Polyprenyl-6-methoxy-1,4-benzoquinone + S-Adenosyl-L-methionine <=> 2-Polyprenyl-3-methyl-6-methoxy-1,4-benzoquinone + S-Adenosyl-L-homocysteine (R08774). Catalysed by 2-methoxy-6-polyprenyl-1,4-benzoquinol methylase: I302_105734.
  2-Polyprenyl-3-methyl-5-hydroxy-6-methoxy-1,4-benzoquinone <=> Ubiquinone. 2-Polyprenyl-3-methyl-5-hydroxy-6-methoxy-1,4-benzoquinone + S-Adenosyl-L-methionine <=> Ubiquinone + S-Adenosyl-L-homocysteine (R08781, EC 2.1.1.64). Catalysed by polyprenyldihydroxybenzoate methyltransferase / 3-demethylubiquinol 3-O-methyltransferase: I302_100615.
  2-Polyprenyl-3-methyl-6-methoxy-1,4-benzoquinone <=> 2-Polyprenyl-3-methyl-5-hydroxy-6-methoxy-1,4-benzoquinone. 2-Polyprenyl-3-methyl-6-methoxy-1,4-benzoquinone + NADH + Oxygen <=> 2-Polyprenyl-3-methyl-5-hydroxy-6-methoxy-1,4-benzoquinone + NAD+ + H2O (R13408, EC 1.14.13.253). Catalysed by 3-demethoxyubiquinone 3-hydroxylase (NADH): I302_100654 (30208428).
  D-Fructose 6-phosphate <=> D-Fructose 1,6-bisphosphate. ATP + D-Fructose 6-phosphate <=> ADP + D-Fructose 1,6-bisphosphate (R00756, EC 2.7.1.11). Catalysed by 6-phosphofructokinase 1: I302_100358 (30208130).
  D-Fructose 1,6-bisphosphate <=> Glycerone phosphate + D-Glyceraldehyde 3-phosphate (R01068, EC 4.1.2.13). Catalysed by fructose-bisphosphate aldolase, class II: I302_102690 (30205782), I302_102789 (30205882), I302_105457 (30213138).
  D-Glyceraldehyde 3-phosphate <=> Glycerone phosphate (R01015, EC 5.3.1.1). Catalysed by triosephosphate isomerase (TIM): I302_107847 (30210812).
  D-Glyceraldehyde 3-phosphate <=> 3-Phospho-D-glyceroyl phosphate. D-Glyceraldehyde 3-phosphate + Orthophosphate + NAD+ <=> 3-Phospho-D-glyceroyl phosphate + NADH + H+ (R01061, EC 1.2.1.12). Catalysed by glyceraldehyde 3-phosphate dehydrogenase (phosphorylating): I302_100022 (30207793), I302_101158 (30208932).
  D-Glyceraldehyde 3-phosphate + D-Fructose 6-phosphate <=> D-Erythrose 4-phosphate + D-Xylulose 5-phosphate. D-Fructose 6-phosphate + D-Glyceraldehyde 3-phosphate <=> D-Erythrose 4-phosphate + D-Xylulose 5-phosphate (R01067, EC 2.2.1.1). Catalysed by transketolase: I302_100580 (30208354).
  D-Glyceraldehyde 3-phosphate + Sedoheptulose 7-phosphate <=> D-Xylulose 5-phosphate + D-Ribose 5-phosphate. Sedoheptulose 7-phosphate + D-Glyceraldehyde 3-phosphate <=> D-Ribose 5-phosphate + D-Xylulose 5-phosphate (R01641, EC 2.2.1.1). Catalysed by transketolase: I302_100580.
  D-Ribose 5-phosphate <=> 5-Phospho-alpha-D-ribose 1-diphosphate. ATP + D-Ribose 5-phosphate <=> AMP + 5-Phospho-alpha-D-ribose 1-diphosphate (R01049, EC 2.7.6.1). Catalysed by ribose-phosphate pyrophosphokinase: I302_104066 (30207170).
  D-Ribose 5-phosphate <=> D-Ribulose 5-phosphate (R01056, EC 5.3.1.6). Catalysed by ribose 5-phosphate isomerase A: I302_100811 (30208583); ribose 5-phosphate isomerase B: I302_102783 (30205876).
  D-Glyceraldehyde 3-phosphate + Sedoheptulose 7-phosphate <=> D-Erythrose 4-phosphate + D-Fructose 6-phosphate. Sedoheptulose 7-phosphate + D-Glyceraldehyde 3-phosphate <=> D-Erythrose 4-phosphate + D-Fructose 6-phosphate (R08575, EC 2.2.1.2). Catalysed by transaldolase: I302_103608 (30206709), I302_104777 (30213553).
  D-Fructose 6-phosphate <=> D-Fructose 1,6-bisphosphate. D-Fructose 1,6-bisphosphate + H2O <=> D-Fructose 6-phosphate + Orthophosphate (R00762, EC 3.1.3.11). Catalysed by fructose-1,6-bisphosphatase I: I302_105710 (30209229).
  L-2-Aminoadipate <=> 2-Oxoadipate. L-2-Aminoadipate + 2-Oxoglutarate <=> 2-Oxoadipate + L-Glutamate (R01939, EC 2.6.1.39). Catalysed by aromatic amino acid aminotransferase I / 2-aminoadipate transaminase: I302_103036, I302_105038.
  2-Oxoadipate <=> Glutaryl-CoA. 2-Oxoadipate + CoA + NAD+ <=> Glutaryl-CoA + CO2 + NADH + H+ (R01933, EC 1.2.1.-). Catalysed by dihydrolipoyl dehydrogenase: I302_100684; 2-oxoglutarate dehydrogenase E2 component (dihydrolipoamide succinyltransferase): I302_105354; 2-oxoadipate dehydrogenase E1 component: I302_101928 (30205010).
  Glutaryl-CoA <=> Crotonoyl-CoA. Glutaryl-CoA + Electron-transferring flavoprotein <=> Crotonoyl-CoA + Reduced electron-transferring flavoprotein + CO2 (R02488, EC 1.3.8.6). Catalysed by glutaryl-CoA dehydrogenase: I302_109011 (30212552).
  L-2-Aminoadipate <=> L-2-Aminoadipate adenylate. L-2-Aminoadipate + ATP <=> L-2-Aminoadipate adenylate + Diphosphate (R03098, EC 1.2.1.95). Catalysed by L-2-aminoadipate reductase: I302_107272 (30211391).
  L-2-Aminoadipate adenylate <=> alpha-Aminoadipoyl-S-acyl enzyme. L-2-Aminoadipate adenylate + Holo-Lys2 <=> alpha-Aminoadipoyl-S-acyl enzyme + AMP (R04863, EC 1.2.1.95). Catalysed by L-2-aminoadipate reductase: I302_107272.
  alpha-Aminoadipoyl-S-acyl enzyme <=> L-2-Aminoadipate 6-semialdehyde. alpha-Aminoadipoyl-S-acyl enzyme + NADPH + H+ <=> L-2-Aminoadipate 6-semialdehyde + Holo-Lys2 + NADP+ (R04390, EC 1.2.1.95). Catalysed by L-2-aminoadipate reductase: I302_107272.
  L-2-Aminoadipate 6-semialdehyde <=> N6-(L-1,3-Dicarboxypropyl)-L-lysine. N6-(L-1,3-Dicarboxypropyl)-L-lysine + NAD+ + H2O <=> L-Glutamate + L-2-Aminoadipate 6-semialdehyde + NADH + H+ (R02313, EC 1.5.1.9). Catalysed by alpha-aminoadipic semialdehyde synthase: I302_105871 (30209394).
  N6-(L-1,3-Dicarboxypropyl)-L-lysine <=> L-Lysine. N6-(L-1,3-Dicarboxypropyl)-L-lysine + NAD+ + H2O <=> L-Lysine + 2-Oxoglutarate + NADH + H+ (R00715, EC 1.5.1.7). Catalysed by saccharopine dehydrogenase (NAD+, L-lysine forming): I302_106554 (30210583).
  N6-(L-1,3-Dicarboxypropyl)-L-lysine <=> L-Lysine. N6-(L-1,3-Dicarboxypropyl)-L-lysine + NADP+ + H2O <=> L-Lysine + 2-Oxoglutarate + NADPH + H+ (R00716, EC 1.5.1.8). Catalysed by alpha-aminoadipic semialdehyde synthase: I302_105871.
  L-2-Aminoadipate 6-semialdehyde <=> N6-(L-1,3-Dicarboxypropyl)-L-lysine. N6-(L-1,3-Dicarboxypropyl)-L-lysine + NADP+ + H2O <=> L-Glutamate + L-2-Aminoadipate 6-semialdehyde + NADPH + H+ (R02315, EC 1.5.1.10). Catalysed by spermidine synthase / saccharopine dehydrogenase (NADP+, L-glutamate-forming): I302_107401.
  L-2-Aminoadipate <=> L-2-Aminoadipate 6-semialdehyde. L-2-Aminoadipate 6-semialdehyde + NAD+ + H2O <=> L-2-Aminoadipate + NADH + H+ (R03102, EC 1.2.1.31). Catalysed by aldehyde dehydrogenase family 7 member A1: I302_103007.
  L-2-Aminoadipate <=> L-2-Aminoadipate 6-semialdehyde. L-2-Aminoadipate 6-semialdehyde + NADP+ + H2O <=> L-2-Aminoadipate + NADPH + H+ (R03103, EC 1.2.1.31). Catalysed by aldehyde dehydrogenase family 7 member A1: I302_103007.
  Cephalosporin C <=> (7R)-7-(5-Carboxy-5-oxopentanoyl)aminocephalosporinate. Cephalosporin C + H2O + Oxygen <=> (7R)-7-(5-Carboxy-5-oxopentanoyl)aminocephalosporinate + Ammonia + Hydrogen peroxide (R07400, EC 1.4.3.3). Catalysed by D-amino-acid oxidase: I302_101471 (30204553), I302_105595 (30209113), I302_107244 (30211420), I302_108638 (30212174).
  S-Adenosyl-L-methionine <=> S-Adenosylmethioninamine. S-Adenosyl-L-methionine + H+ <=> S-Adenosylmethioninamine + CO2 (R00178, EC 4.1.1.50). Catalysed by S-adenosylmethionine decarboxylase: I302_105696 (30209215).
  L-Arginine <=> Urea + L-Ornithine. L-Arginine + H2O <=> L-Ornithine + Urea (R00551, EC 3.5.3.1). Catalysed by arginase: I302_107363 (30211298).
  Urea <=> Urea-1-carboxylate. ATP + Urea + HCO3- <=> ADP + Orthophosphate + Urea-1-carboxylate (R00774, EC 6.3.4.6). Catalysed by urea/guanidine carboxylase: I302_106426 (30210715).
  Prephenate <=> 3-(4-Hydroxyphenyl)pyruvate. Prephenate + NADP+ <=> 3-(4-Hydroxyphenyl)pyruvate + CO2 + NADPH + H+ (R01730, EC 1.3.1.13). Catalysed by prephenate dehydrogenase (NADP+): I302_103606 (30206707).
  Isocitrate <=> 2-Oxoglutarate. Isocitrate + NAD+ <=> 2-Oxoglutarate + CO2 + NADH + H+ (R00709, EC 1.1.1.41). Catalysed by isocitrate dehydrogenase (NAD+): I302_103290 (30206388), I302_100187 (30207961).
  Isocitrate <=> Oxalosuccinate. Isocitrate + NADP+ <=> Oxalosuccinate + NADPH + H+ (R01899, EC 1.1.1.42). Catalysed by isocitrate dehydrogenase: I302_104940 (30213389).
  Oxalosuccinate <=> 2-Oxoglutarate. Oxalosuccinate <=> 2-Oxoglutarate + CO2 (R00268, EC 1.1.1.42). Catalysed by isocitrate dehydrogenase: I302_104940.
  (S)-Malate <=> Fumarate. (S)-Malate <=> Fumarate + H2O (R01082, EC 4.2.1.2). Catalysed by fumarate hydratase, class II: I302_101966 (30205048).
  D-Glucose 1-phosphate <=> alpha-D-Glucose 6-phosphate (R00959, EC 5.4.2.2). Catalysed by phosphoglucomutase: I302_107072 (30210062).
  alpha-D-Glucose 6-phosphate <=> beta-D-Glucose 6-phosphate (R02739, EC 5.1.3.15, 5.3.1.9). Catalysed by glucose-6-phosphate 1-epimerase: I302_103903 (30207007); glucose-6-phosphate isomerase: I302_104946 (30213383).
  beta-D-Glucose 6-phosphate <=> D-Glucono-1,5-lactone 6-phosphate. beta-D-Glucose 6-phosphate + NADP+ <=> D-Glucono-1,5-lactone 6-phosphate + NADPH + H+ (R02736, EC 1.1.1.363, 1.1.1.49). Catalysed by glucose-6-phosphate 1-dehydrogenase: I302_107576 (30211083).
  D-Glucono-1,5-lactone 6-phosphate <=> 6-Phospho-D-gluconate. D-Glucono-1,5-lactone 6-phosphate + H2O <=> 6-Phospho-D-gluconate (R02035, EC 3.1.1.31). Catalysed by 6-phosphogluconolactonase: I302_106795 (30210338), I302_107751 (30210909).
  6-Phospho-D-gluconate <=> D-Ribulose 5-phosphate. 6-Phospho-D-gluconate + NADP+ <=> D-Ribulose 5-phosphate + CO2 + NADPH + H+ (R01528, EC 1.1.1.44). Catalysed by 6-phosphogluconate dehydrogenase: I302_103905 (30207009), I302_104473 (30207575).
  6-Phospho-D-gluconate <=> D-Ribulose 5-phosphate. 6-Phospho-D-gluconate + NAD+ <=> D-Ribulose 5-phosphate + CO2 + NADH + H+ (R10221, EC 1.1.1.343). Catalysed by 6-phosphogluconate dehydrogenase: I302_103905, I302_104473.
  beta-D-Glucose 6-phosphate <=> D-Glucono-1,5-lactone 6-phosphate. beta-D-Glucose 6-phosphate + NAD+ <=> D-Glucono-1,5-lactone 6-phosphate + NADH + H+ (R10907, EC 1.1.1.363). Catalysed by glucose-6-phosphate 1-dehydrogenase: I302_107576.
  alpha-D-Glucose 6-phosphate <=> beta-D-Fructose 6-phosphate (R02740, EC 5.3.1.9). Catalysed by glucose-6-phosphate isomerase: I302_104946.
  alpha-D-Glucose 6-phosphate <=> D-Fructose 6-phosphate (R13199, EC 5.3.1.9). Catalysed by glucose-6-phosphate isomerase: I302_104946.
  D-Glucose 1-phosphate <=> D-Glucose 6-phosphate (R08639, EC 5.4.2.2). Catalysed by phosphoglucomutase: I302_107072.
  D-Glucose 6-phosphate <=> D-Glucose. ATP + D-Glucose <=> ADP + D-Glucose 6-phosphate (R00299, EC 2.7.1.1). Catalysed by hexokinase: I302_101820 (30204899), I302_105058 (30213267).
  D-Glucono-1,5-lactone <=> D-Gluconic acid. D-Glucono-1,5-lactone + H2O <=> D-Gluconic acid (R01519, EC 3.1.1.17). Catalysed by gluconolactonase: I302_103745 (30206847), I302_100255 (30208027), I302_104664 (30213666).
  D-Gluconic acid <=> 6-Phospho-D-gluconate. ATP + D-Gluconic acid <=> ADP + 6-Phospho-D-gluconate (R01737, EC 2.7.1.12). Catalysed by gluconokinase: I302_100601 (30208374).
  D-Glucose 6-phosphate <=> D-Fructose 6-phosphate (R00771, EC 5.3.1.9). Catalysed by glucose-6-phosphate isomerase: I302_104946.
  D-Glucose 6-phosphate <=> 1D-myo-Inositol 3-phosphate (R07324, EC 5.5.1.4). Catalysed by myo-inositol-1-phosphate synthase: I302_102143 (30205231).
  1D-myo-Inositol 3-phosphate <=> myo-Inositol. 1D-myo-Inositol 3-phosphate + H2O <=> myo-Inositol + Orthophosphate (R01187, EC 3.1.3.25). Catalysed by myo-inositol-1(or 4)-monophosphatase: I302_102768 (30205860), I302_108999 (30212539).
  myo-Inositol <=> 2,4,6/3,5-Pentahydroxycyclohexanone. myo-Inositol + NAD+ <=> 2,4,6/3,5-Pentahydroxycyclohexanone + NADH + H+ (R01183, EC 1.1.1.18). Catalysed by myo-inositol 2-dehydrogenase / D-chiro-inositol 1-dehydrogenase: I302_103116 (30206215), I302_108563 (30211463), I302_107942 (30212093), I302_105274 (30212961).
  Starch <=> D-Glucose 1-phosphate. Starch + Orthophosphate <=> Amylose + D-Glucose 1-phosphate (R02111, EC 2.4.1.1). Catalysed by glycogen phosphorylase: I302_101175 (30208949); glycogen debranching enzyme: I302_100082 (30207853).
  Starch <=> Maltose + Dextrin. Starch <=> Dextrin + Maltose (R02112, EC 3.2.1.1). Catalysed by alpha-amylase: I302_103461 (30206560), I302_103565 (30206665), I302_105749 (30209268), I302_107659 (30211001), I302_108492 (30211531).
  Maltodextrin <=> Maltose. Maltodextrin + H2O <=> Maltose (R11262, EC 3.2.1.1). Catalysed by alpha-amylase: I302_103461, I302_103565, I302_105749, I302_107659, I302_108492.
  alpha,alpha-Trehalose <=> D-Glucose. alpha,alpha-Trehalose + H2O <=> 2 D-Glucose (R00010, EC 3.2.1.28). Catalysed by alpha,alpha-trehalase: I302_107465 (30211193), I302_105055 (30213270).
  L-Homoserine <=> O-Succinyl-L-homoserine. Succinyl-CoA + L-Homoserine <=> CoA + O-Succinyl-L-homoserine (R01777, EC 2.3.1.46). Catalysed by homoserine O-acetyltransferase/O-succinyltransferase: I302_106151 (30209673).
  O-Succinyl-L-homoserine <=> Succinate + L-Cystathionine. O-Succinyl-L-homoserine + L-Cysteine <=> L-Cystathionine + Succinate (R03260, EC 2.5.1.48). Catalysed by cystathionine gamma-synthase: I302_102026 (30205109).
  Succinate <=> Succinyl-CoA. GTP + Succinate + CoA <=> GDP + Orthophosphate + Succinyl-CoA (R00432, EC 6.2.1.4). Catalysed by succinyl-CoA synthetase alpha subunit: I302_107407 (30211252); succinyl-CoA synthetase beta subunit: I302_103077 (30206175).
  Succinate <=> Succinyl-CoA. ITP + Succinate + CoA <=> IDP + Orthophosphate + Succinyl-CoA (R00727, EC 6.2.1.4). Catalysed by succinyl-CoA synthetase alpha subunit: I302_107407; succinyl-CoA synthetase beta subunit: I302_103077.
  Succinate <=> Fumarate. Quinone + Succinate <=> Hydroquinone + Fumarate (R02164, EC 1.3.5.1). Catalysed by succinate dehydrogenase (ubiquinone) flavoprotein subunit: I302_108105 (30211929); succinate dehydrogenase (ubiquinone) iron-sulfur subunit: I302_108952 (30212493); succinate dehydrogenase (ubiquinone) cytochrome b560 subunit: I302_106093 (30209618); succinate dehydrogenase (ubiquinone) membrane anchor subunit: I302_105427 (30213107).
  L-Threonine <=> Glycine. L-Threonine <=> Glycine + Acetaldehyde (R00751, EC 4.1.2.48). Catalysed by threonine aldolase: I302_104216 (30207324).
  L-Threonine <=> 2-Oxobutanoate. L-Threonine <=> 2-Oxobutanoate + Ammonia (R00996, EC 4.3.1.19). Catalysed by threonine dehydratase: I302_103919, I302_106443; L-serine/L-threonine ammonia-lyase: I302_108042, I302_107979.
  Fe-coproporphyrin III <=> Coproporphyrin III. Fe-coproporphyrin III + 2 H+ <=> Coproporphyrin III + Fe2+ (R11329, EC 4.99.1.9). Catalysed by protoporphyrin/coproporphyrin ferrochelatase: I302_101493.
  Aminofructose 6-phosphate <=> Iminoerythrose 4-phosphate. Aminofructose 6-phosphate + D-Ribose 5-phosphate <=> Iminoerythrose 4-phosphate + Sedoheptulose 7-phosphate (R06590, EC 2.2.1.1). Catalysed by transketolase: I302_100580.
  Cadaverine <=> 5-Aminopentanal. Cadaverine + H2O + Oxygen <=> 5-Aminopentanal + Ammonia + Hydrogen peroxide (R06740, EC 1.4.3.21). Catalysed by primary-amine oxidase: I302_101597, I302_102676, I302_107422, I302_108570, I302_108209, I302_105102.
  AMP <=> ADP. ADP + H2O <=> AMP + Orthophosphate (R00122, EC 3.6.1.5). Catalysed by Golgi apyrase: I302_101451.
  AMP <=> ADP. ATP + AMP <=> 2 ADP (R00127, EC 2.7.4.3). Catalysed by adenylate kinase: I302_103584 (30206684); adenylate kinase: I302_101890 (30204970).
  AMP <=> IMP. AMP + H2O <=> IMP + Ammonia (R00181, EC 3.5.4.6). Catalysed by AMP deaminase: I302_104324 (30207431).
  IMP <=> 1-(5'-Phosphoribosyl)-5-formamido-4-imidazolecarboxamide. IMP + H2O <=> 1-(5'-Phosphoribosyl)-5-formamido-4-imidazolecarboxamide (R01127, EC 3.5.4.10). Catalysed by phosphoribosylaminoimidazolecarboxamide formyltransferase / IMP cyclohydrolase: I302_103092 (30206191).
  IMP <=> Xanthosine 5'-phosphate. IMP + NAD+ + H2O <=> Xanthosine 5'-phosphate + NADH + H+ (R01130, EC 1.1.1.205). Catalysed by IMP dehydrogenase: I302_103348 (30206448).
  Xanthosine 5'-phosphate <=> Xanthosine. Xanthosine 5'-phosphate + H2O <=> Xanthosine + Orthophosphate (R02719, EC 3.1.3.5). Catalysed by 5'-nucleotidase: I302_101071 (30208846).
  AMP <=> ADP. Nucleoside triphosphate + AMP <=> NDP + ADP (R00333, EC 2.7.4.10). Catalysed by nucleoside-triphosphate--adenylate kinase: I302_100568 (30208342).
  L-Asparagine <=> L-Aspartate. L-Asparagine + H2O <=> L-Aspartate + Ammonia (R00485, EC 3.5.1.1). Catalysed by L-asparaginase: I302_104630 (30207737).
  Sulfate <=> Adenylyl sulfate. ATP + Sulfate <=> Diphosphate + Adenylyl sulfate (R00529, EC 2.7.7.4). Catalysed by sulfate adenylyltransferase: I302_108176 (30211857).
  L-Asparagine <=> L-Aspartate. ATP + L-Aspartate + L-Glutamine + H2O <=> AMP + Diphosphate + L-Asparagine + L-Glutamate (R00578, EC 6.3.5.4). Catalysed by asparagine synthase (glutamine-hydrolysing): I302_102260 (30205348).
  Ethanol <=> Acetaldehyde. Ethanol + NADP+ <=> Acetaldehyde + NADPH + H+ (R00746, EC 1.1.1.2). Catalysed by alcohol dehydrogenase (NADP+): I302_102316 (30205407), I302_102979 (30206074), I302_100487 (30208259), I302_106897 (30210236), I302_108573 (30211453).
  Ethanol <=> Acetaldehyde. Ethanol + NAD+ <=> Acetaldehyde + NADH + H+ (R00754, EC 1.1.1.1). Catalysed by S-(hydroxymethyl)glutathione dehydrogenase / alcohol dehydrogenase: I302_104680 (30213650); alcohol dehydrogenase, propanol-preferring: I302_107376 (30211285).
  5-Phosphoribosylamine <=> 5-Phospho-alpha-D-ribose 1-diphosphate. 5-Phosphoribosylamine + Diphosphate + L-Glutamate <=> L-Glutamine + 5-Phospho-alpha-D-ribose 1-diphosphate + H2O (R01072, EC 2.4.2.14). Catalysed by amidophosphoribosyltransferase: I302_104211 (30207319).
  L-Leucine <=> 4-Methyl-2-oxopentanoate. L-Leucine + 2-Oxoglutarate <=> 4-Methyl-2-oxopentanoate + L-Glutamate (R01090, EC 2.6.1.42). Catalysed by branched-chain amino acid aminotransferase: I302_103144, I302_107079.
  Butanoyl-CoA <=> Crotonoyl-CoA. Butanoyl-CoA + FAD <=> FADH2 + Crotonoyl-CoA (R01175, EC 1.3.3.6, 1.3.8.7). Catalysed by acyl-CoA oxidase: I302_107251; acyl-CoA dehydrogenase: I302_100310 (30208081); short-chain 2-methylacyl-CoA dehydrogenase: I302_106923 (30210210).
  L-Asparagine <=> 3-Cyano-L-alanine. L-Asparagine <=> 3-Cyano-L-alanine + H2O (R01267, EC 3.5.5.4, 4.2.1.65). Catalysed by beta-cyano-L-alanine hydratase/nitrilase: I302_101637.
  alpha-D-Glucose <=> beta-D-Glucose (R01602, EC 5.1.3.3). Catalysed by aldose 1-epimerase: I302_101629 (30204709), I302_103121 (30206220).
  beta-D-Glucose <=> beta-D-Glucose 6-phosphate. ATP + beta-D-Glucose <=> ADP + beta-D-Glucose 6-phosphate (R01600, EC 2.7.1.1). Catalysed by hexokinase: I302_101820, I302_105058.
  Apo-[acyl-carrier protein] <=> Acyl-carrier protein. CoA + Apo-[acyl-carrier protein] <=> Adenosine 3',5'-bisphosphate + Acyl-carrier protein (R01625, EC 2.7.8.7). Catalysed by holo-[acyl-carrier protein] synthase: I302_108053 (30211980).
  alpha-D-Glucose <=> alpha-D-Glucose 6-phosphate. ATP + alpha-D-Glucose <=> ADP + alpha-D-Glucose 6-phosphate (R01786, EC 2.7.1.1). Catalysed by hexokinase: I302_101820, I302_105058.
  Homoisocitrate <=> 2-Oxoadipate. Homoisocitrate + NAD+ <=> 2-Oxoadipate + CO2 + NADH + H+ (R01934, EC 1.1.1.87). Catalysed by homoisocitrate dehydrogenase: I302_106813 (30210320).
  (S)-3-Hydroxybutanoyl-CoA <=> Acetoacetyl-CoA. (S)-3-Hydroxybutanoyl-CoA + NAD+ <=> Acetoacetyl-CoA + NADH + H+ (R01975, EC 1.1.1.35). Catalysed by 3-hydroxyacyl-CoA dehydrogenase: I302_108251 (30211782), I302_107944 (30212091).
  2-Hexaprenyl-3-methyl-5-hydroxy-6-methoxy-1,4-benzoquinone <=> Ubiquinone-6. 2-Hexaprenyl-3-methyl-5-hydroxy-6-methoxy-1,4-benzoquinone + S-Adenosyl-L-methionine <=> Ubiquinone-6 + S-Adenosyl-L-homocysteine (R02175, EC 2.1.1.64). Catalysed by polyprenyldihydroxybenzoate methyltransferase / 3-demethylubiquinol 3-O-methyltransferase: I302_100615.
  N-Acetylornithine <=> N-Acetyl-L-glutamate 5-semialdehyde. N-Acetylornithine + 2-Oxoglutarate <=> N-Acetyl-L-glutamate 5-semialdehyde + L-Glutamate (R02283, EC 2.6.1.11). Catalysed by acetylornithine aminotransferase: I302_102846 (30205940).
  Bilirubin beta-diglucuronide <=> D-Urobilinogen. Bilirubin beta-diglucuronide + 2 H2O + 3 Reduced acceptor <=> D-Urobilinogen + 2 D-Glucuronate + 3 Acceptor (R04979, EC 3.2.1.31). Catalysed by beta-glucuronidase: I302_104666 (30213664).
  Prunasin <=> Mandelonitrile. Prunasin + H2O <=> Mandelonitrile + D-Glucose (R02558, EC 3.2.1.21). Catalysed by beta-glucosidase: I302_104650, I302_109179; beta-glucosidase: I302_101795, I302_104370, I302_104612, I302_107832, I302_107545, I302_109161.
  Prunasin <=> Amygdalin. Prunasin + D-Glucose <=> Amygdalin + H2O (R02985, EC 3.2.1.21). Catalysed by beta-glucosidase: I302_104650, I302_109179; beta-glucosidase: I302_101795, I302_104370, I302_104612, I302_107832, I302_107545, I302_109161.
  (S)-3-Hydroxybutanoyl-CoA <=> Crotonoyl-CoA. (S)-3-Hydroxybutanoyl-CoA <=> Crotonoyl-CoA + H2O (R03026, EC 4.2.1.17). Catalysed by enoyl-CoA hydratase: I302_106313 (30209836).
  (S)-2-Methylbutanoyl-CoA <=> 2-Methylbut-2-enoyl-CoA. (S)-2-Methylbutanoyl-CoA + Acceptor <=> 2-Methylbut-2-enoyl-CoA + Reduced acceptor (R03172, EC 1.3.8.5, 1.3.8.7). Catalysed by acyl-CoA dehydrogenase: I302_100310; short-chain 2-methylacyl-CoA dehydrogenase: I302_106923.
  Links (S)-2-Methylbutanoyl-CoA and CoA. (S)-2-Methylbutanoyl-CoA + Enzyme N6-(dihydrolipoyl)lysine <=> CoA + [Dihydrolipoyllysine-residue (2-methylpropanoyl)transferase] S-(2-methylbutanoyl)dihydrolipoyllysine (R03174, EC 2.3.1.168). Catalysed by 2-oxoisovalerate dehydrogenase E2 component (dihydrolipoyl transacylase): I302_103279 (30206377).
  5-Phosphoribosylamine <=> 5'-Phosphoribosylglycinamide. ATP + 5-Phosphoribosylamine + Glycine <=> ADP + Orthophosphate + 5'-Phosphoribosylglycinamide (R04144, EC 6.3.4.13). Catalysed by phosphoribosylamine--glycine ligase / phosphoribosylformylglycinamidine cyclo-ligase: I302_107073 (30210061).
  5'-Phosphoribosylglycinamide <=> 5'-Phosphoribosyl-N-formylglycinamide. 10-Formyltetrahydrofolate + 5'-Phosphoribosylglycinamide <=> Tetrahydrofolate + 5'-Phosphoribosyl-N-formylglycinamide (R04325, EC 2.1.2.2). Catalysed by phosphoribosylglycinamide formyltransferase: I302_104131 (30207238).
  5'-Phosphoribosyl-N-formylglycinamide <=> 2-(Formamido)-N1-(5'-phosphoribosyl)acetamidine. ATP + 5'-Phosphoribosyl-N-formylglycinamide + L-Glutamine + H2O <=> ADP + Orthophosphate + 2-(Formamido)-N1-(5'-phosphoribosyl)acetamidine + L-Glutamate (R04463, EC 6.3.5.3). Catalysed by phosphoribosylformylglycinamidine synthase: I302_108100 (30211933).
  2-(Formamido)-N1-(5'-phosphoribosyl)acetamidine <=> Aminoimidazole ribotide. ATP + 2-(Formamido)-N1-(5'-phosphoribosyl)acetamidine <=> ADP + Orthophosphate + Aminoimidazole ribotide (R04208, EC 6.3.3.1). Catalysed by phosphoribosylamine--glycine ligase / phosphoribosylformylglycinamidine cyclo-ligase: I302_107073.
  1-(5-Phospho-D-ribosyl)-5-amino-4-imidazolecarboxylate <=> Aminoimidazole ribotide. 1-(5-Phospho-D-ribosyl)-5-amino-4-imidazolecarboxylate <=> Aminoimidazole ribotide + CO2 (R04209, EC 4.1.1.21). Catalysed by phosphoribosylaminoimidazole carboxylase: I302_109080 (30212623).
  1-(5'-Phosphoribosyl)-5-amino-4-(N-succinocarboxamide)-imidazole <=> 1-(5'-Phosphoribosyl)-5-amino-4-imidazolecarboxamide. 1-(5'-Phosphoribosyl)-5-amino-4-(N-succinocarboxamide)-imidazole <=> Fumarate + 1-(5'-Phosphoribosyl)-5-amino-4-imidazolecarboxamide (R04559, EC 4.3.2.2). Catalysed by adenylosuccinate lyase: I302_109006 (30212547).
  1-(5'-Phosphoribosyl)-5-amino-4-imidazolecarboxamide <=> 1-(5'-Phosphoribosyl)-5-formamido-4-imidazolecarboxamide. 10-Formyltetrahydrofolate + 1-(5'-Phosphoribosyl)-5-amino-4-imidazolecarboxamide <=> Tetrahydrofolate + 1-(5'-Phosphoribosyl)-5-formamido-4-imidazolecarboxamide (R04560, EC 2.1.2.3). Catalysed by phosphoribosylaminoimidazolecarboxamide formyltransferase / IMP cyclohydrolase: I302_103092.
  (2S,3S)-3-Hydroxy-2-methylbutanoyl-CoA <=> 2-Methylacetoacetyl-CoA. (2S,3S)-3-Hydroxy-2-methylbutanoyl-CoA + NAD+ <=> 2-Methylacetoacetyl-CoA + NADH + H+ (R04203, EC 1.1.1.35). Catalysed by 3-hydroxyacyl-CoA dehydrogenase: I302_108251, I302_107944.
  (2S,3S)-3-Hydroxy-2-methylbutanoyl-CoA <=> 2-Methylbut-2-enoyl-CoA. (2S,3S)-3-Hydroxy-2-methylbutanoyl-CoA <=> 2-Methylbut-2-enoyl-CoA + H2O (R04204, EC 4.2.1.17). Catalysed by enoyl-CoA hydratase: I302_106313.
  Homoisocitrate <=> (Z)-But-1-ene-1,2,4-tricarboxylate. Homoisocitrate <=> (Z)-But-1-ene-1,2,4-tricarboxylate + H2O (R04371, EC 4.2.1.36). Catalysed by homoaconitate hydratase: I302_103771 (30206874).
  Lathosterol <=> 7-Dehydrocholesterol. Lathosterol + 2 Ferrocytochrome b5 + Oxygen + 2 H+ <=> 7-Dehydrocholesterol + 2 Ferricytochrome b5 + 2 H2O (R07215, EC 1.14.19.20). Catalysed by Delta7-sterol 5-desaturase: I302_103243.
  Very-long-chain (3R)-3-hydroxyacyl-CoA <=> Very-long-chain 3-oxoacyl-CoA. Very-long-chain (3R)-3-hydroxyacyl-CoA + NADP+ <=> Very-long-chain 3-oxoacyl-CoA + NADPH + H+ (R10826, EC 1.1.1.330). Catalysed by 17beta-estradiol 17-dehydrogenase / very-long-chain 3-oxoacyl-CoA reductase: I302_106320 (30209843).
  Very-long-chain (3R)-3-hydroxyacyl-CoA <=> Very-long-chain trans-2,3-dehydroacyl-CoA. Very-long-chain (3R)-3-hydroxyacyl-CoA <=> Very-long-chain trans-2,3-dehydroacyl-CoA + H2O (R10827, EC 4.2.1.134). Catalysed by very-long-chain (3R)-3-hydroxyacyl-CoA dehydratase: I302_108648 (30212184).
  Very-long-chain trans-2,3-dehydroacyl-CoA <=> Very-long-chain acyl-CoA. Very-long-chain acyl-CoA + NADP+ <=> Very-long-chain trans-2,3-dehydroacyl-CoA + NADPH + H+ (R10828, EC 1.3.1.93). Catalysed by very-long-chain enoyl-CoA reductase: I302_109058 (30212601).
  UDP-glucose <=> D-Glucose 1-phosphate. UTP + D-Glucose 1-phosphate <=> Diphosphate + UDP-glucose (R00289, EC 2.7.7.9). Catalysed by UTP--glucose-1-phosphate uridylyltransferase: I302_104261 (30207368).
  UDP-glucose <=> Amylose. UDP-glucose + Amylose <=> UDP + Amylose (R00292, EC 2.4.1.11). Catalysed by glycogen synthase: I302_100471 (30208243); glycogenin: I302_103433 (30206532).
  D-Fructose <=> D-Fructose 6-phosphate. ATP + D-Fructose <=> ADP + D-Fructose 6-phosphate (R00760, EC 2.7.1.1). Catalysed by hexokinase: I302_101820, I302_105058.
  Sucrose <=> D-Fructose. Sucrose + H2O <=> D-Fructose + D-Glucose (R00801, EC 3.2.1.20, 3.2.1.26). Catalysed by alpha-glucosidase: I302_101844 (30204922), I302_101847 (30204925), I302_102491 (30205580), I302_104006 (30207110), I302_107926 (30212109); beta-fructofuranosidase: I302_104183 (30207290), I302_100989 (30208765).
  UDP-glucose <=> alpha,alpha'-Trehalose 6-phosphate. UDP-glucose + alpha-D-Glucose 6-phosphate <=> UDP + alpha,alpha'-Trehalose 6-phosphate (R02737, EC 2.4.1.15). Catalysed by trehalose 6-phosphate synthase: I302_103434 (30206533); trehalose 6-phosphate synthase/phosphatase: I302_105128 (30212815).
  alpha,alpha'-Trehalose 6-phosphate <=> alpha,alpha-Trehalose. alpha,alpha'-Trehalose 6-phosphate + H2O <=> alpha,alpha-Trehalose + Orthophosphate (R02778, EC 3.1.3.12). Catalysed by trehalose 6-phosphate synthase/phosphatase: I302_105128.
  (S)-3-Methyl-2-oxopentanoic acid + Enzyme N6-(lipoyl)lysine <=> [Dihydrolipoyllysine-residue (2-methylpropanoyl)transferase] S-(2-methylbutanoyl)dihydrolipoyllysine + CO2 (R04225, EC 1.2.4.4). Catalysed by 2-oxoisovalerate dehydrogenase E1 component subunit alpha: I302_109085 (30212629); 2-oxoisovalerate dehydrogenase E1 component subunit beta: I302_106119 (30209642).
  Prephytoene diphosphate <=> all-trans-Phytoene + Diphosphate (R07270, EC 2.5.1.32). Catalysed by 15-cis-phytoene synthase / lycopene beta-cyclase: I302_104889.
  Episterol + 2 Ferrocytochrome b5 + Oxygen + 2 H+ <=> 5,7,24(28)-Ergostatrienol + 2 Ferricytochrome b5 + 2 H2O (R07505). Catalysed by Delta7-sterol 5-desaturase: I302_103243.
  Enzyme N6-(dihydrolipoyl)lysine + NAD+ <=> Enzyme N6-(lipoyl)lysine + NADH + H+ (R07618, EC 1.8.1.4). Catalysed by dihydrolipoyl dehydrogenase: I302_100684.

Other genes on the map
  I302_100378 (30208151): (RefSeq) uncharacterized protein [K01568; EC 4.1.1.1]
  I302_102637 (30205725): (RefSeq) uncharacterized protein [K20247; EC 4.4.1.36]

Modules complete in this genome
  Valine/isoleucine biosynthesis, pyruvate => valine / 2-oxobutanoate => isoleucine (M00019)
  Shikimate pathway, phosphoenolpyruvate + erythrose-4P => chorismate (M00022)
  Tryptophan biosynthesis, chorismate => tryptophan (M00023)
  C10-C20 isoprenoid biosynthesis, non-plant eukaryotes (M00367)
  Histidine biosynthesis, PRPP => histidine (M00026)
  Glyoxylate cycle (M00012)
  Ergocalciferol biosynthesis, FPP => ergosterol/ergocalciferol (M00102)
  Threonine biosynthesis, aspartate => homoserine => threonine (M00018)
  Lycopene biosynthesis, geranylgeranyl-PP => lycopene (M00097)
  Leucine biosynthesis, 2-oxoisovalerate => 2-oxoisocaproate (M00432)
  Heme biosynthesis, animals and fungi, glycine => heme (M00868)
  Ergothioneine biosynthesis, fungi, histidine => ergothioneine (M01061)
